Path2Models BMID000000141376: Glycolysis / Gluconeogenesis
Organism: Phenylobacterium zucineum (strain HLK1)
39 reactions and 52 genes.
The model assigns no subsystems; reactions are grouped by the KEGG pathway of their KEGG reaction, so a group may be only a fragment of its pathway. Arrows are two-way because the pipeline did not curate directions.

1. D-fructose-1,6-bisphosphate D-glyceraldehyde-3-phosphate-lyase (glycerone-phosphate-forming) (MNXR2184_i), EC 4.1.2.13
   D-fructofuranose 1,6-bisphosphate(4-) ⇌ D-glyceraldehyde 3-phosphate + glycerone phosphate  (intracellular)
   Genes: PHZ_c3193
   KEGG R01068, R01070

2. D-glyceraldehyde-3-phosphate:NAD+ oxidoreductase (phosphorylating) (MNXR2549_i), EC 1.2.1.12, 1.2.1.13, 1.2.1.59
   H(+) + NADH(2-) + 3-phosphonato-D-glyceroyl phosphate(4-) ⇌ D-glyceraldehyde 3-phosphate + NAD(+) + phosphate  (intracellular)
   Genes: PHZ_c3191 or PHZ_p0131
   KEGG R01061

3. D-glyceraldehyde-3-phosphate aldose-ketose-isomerase (MNXR5115_i), EC 5.3.1.1
   glycerone phosphate ⇌ D-glyceraldehyde 3-phosphate  (intracellular)
   Genes: PHZ_c1755
   KEGG R01015

4. D-glyceraldehyde-3-phosphate:NADP+ oxidoreductase (phosphorylating) (MNXR2550_i), EC 1.2.1.13, 1.2.1.59
   H(+) + 3-phosphonato-D-glyceroyl phosphate(4-) + NADPH ⇌ NADP(+) + D-glyceraldehyde 3-phosphate + phosphate  (intracellular)
   Genes: PHZ_p0131 or PHZ_c3191
   KEGG R01063

5. Acetaldehyde:NADP+ oxidoreductase (MNXR658_i), EC 1.2.1.3, 1.2.1.4, 1.2.1.5
   H2O + NADP(+) + acetaldehyde ⇌ 2 H(+) + acetate + NADPH  (intracellular)
   Genes: PHZ_c2117 or PHZ_c2469 or PHZ_c2846 or PHZ_c3046
   KEGG R00711

6. Acetaldehyde:NAD+ oxidoreductase (MNXR657_i), EC 1.17.1.4, 1.2.1.18, 1.2.1.19, 1.2.1.21, 1.2.1.22, 1.2.1.24, 1.2.1.28, 1.2.1.3, 1.2.1.31, 1.2.1.32, 1.2.1.36, 1.2.1.39, 1.2.1.41, 1.2.1.46, 1.2.1.47, 1.2.1.48, 1.2.1.5, 1.2.1.69, 1.2.1.8, 1.5.1.12
   H2O + acetaldehyde + NAD(+) ⇌ 2 H(+) + NADH(2-) + acetate  (intracellular)
   Genes: PHZ_c2117 or PHZ_c2469 or PHZ_c2846 or PHZ_c3046
   KEGG R00710

7. Acetate:CoA ligase (AMP-forming) (MNXR453_i), EC 6.2.1.1
   diphosphate(3-) + AMP + acetyl-CoA(4-) ⇌ CoA + acetate + ATP  (intracellular)
   Genes: PHZ_c2824 or PHZ_c3413
   KEGG R00235

8. Acetate:CoA ligase (ADP-forming) (MNXR9724_i), EC 6.2.1.13
   CoA + acetate + ATP ⇌ acetyl-CoA(4-) + ADP + phosphate  (intracellular)
   Genes: PHZ_c2824 or PHZ_c3413
   KEGG R00229

9. acetyl-CoA:enzyme N6-(dihydrolipoyl)lysine S-acetyltransferase (MNXR15075_i), EC 2.3.1.12
   dihydrolipoylprotein + acetyl-CoA(4-) ⇌ CoA + [Dihydrolipoyllysine-residue acetyltransferase] S-acetyldihydrolipoyllysine  (intracellular)
   Genes: PHZ_c1741 or PHZ_c0073 or PHZ_c1739 or PHZ_c1743 or PHZ_c1744 or PHZ_c2125 or PHZ_c2126 or PHZ_c3337
   KEGG R02569

10. R03270 (MNXR59470_i), EC 1.2.4.1
   H(+) + [Dihydrolipoyllysine-residue acetyltransferase] S-acetyldihydrolipoyllysine + Thiamine diphosphate ⇌ 2-Hydroxyethyl-ThPP + Enzyme N6-(lipoyl)lysine  (intracellular)
   Genes: PHZ_c0073 or PHZ_c1743 or PHZ_c1744 or PHZ_c2125 or PHZ_c2126 or PHZ_c1739 or PHZ_c1741 or PHZ_c3337
   KEGG R03270

11. pyruvate:thiamin diphosphate acetaldehydetransferase (decarboxylating) (MNXR59103_i), EC 1.2.4.1, 2.2.1.6, 4.1.1.1
   H(+) + H(+) + pyruvate + Thiamine diphosphate ⇌ CO(2) + 2-Hydroxyethyl-ThPP  (intracellular)
   Genes: PHZ_c0073 or PHZ_c1743 or PHZ_c1744 or PHZ_c2125 or PHZ_c2126 or PHZ_c0567 or PHZ_c0867 or PHZ_c0873 or PHZ_c2135 or PHZ_c1739 or PHZ_c1741 or PHZ_c3337
   KEGG R00014

12. GTP:oxaloacetate carboxy-lyase (adding GTP;phosphoenolpyruvate-forming) (MNXR55831_i), EC 4.1.1.32
   H(+) + oxaloacetate + GTP ⇌ CO(2) + GDP(2-) + phosphoenolpyruvate  (intracellular)
   Genes: PHZ_c2232 or PHZ_c1154
   KEGG R00431

13. ITP:oxaloacetate carboxy-lyase (adding ITP; phosphoenolpyruvate-forming) (MNXR57656_i), EC 4.1.1.32, 4.1.1.49
   H(+) + CO(2) + phosphoenolpyruvate + IDP ⇌ ITP(3-) + oxaloacetate  (intracellular)
   Genes: PHZ_c2232 or PHZ_c1154
   KEGG R00726

14. ATP:oxaloacetate carboxy-lyase (transphosphorylating;phosphoenolpyruvate-forming) (MNXR4383_i), EC 4.1.1.49
   CO(2) + ADP + phosphoenolpyruvate ⇌ ATP + oxaloacetate  (intracellular)
   Genes: PHZ_c1154 or PHZ_c2232
   KEGG R00341

15. pyruvate:ferredoxin 2-oxidoreductase (CoA-acetylating) (MNXR56605_i), EC 1.2.7.-, 1.2.7.1
   H(+) + CO(2) + reduced ferredoxin + acetyl-CoA(4-) ⇌ CoA + oxidized ferredoxin + pyruvate  (intracellular)
   Genes: PHZ_c0073 or PHZ_c1739 or PHZ_c1741 or PHZ_c1743 or PHZ_c1744 or PHZ_c2125 or PHZ_c2126 or PHZ_c3337 or PHZ_p0134
   KEGG R01196

16. ATP:pyruvate 2-O-phosphotransferase (MNXR4545_i), EC 2.7.1.40
   pyruvate + ATP ⇌ H(+) + ADP + phosphoenolpyruvate  (intracellular)
   Genes: PHZ_c3254 or PHZ_c1820 or PHZ_c0457 or PHZ_p0195
   KEGG R00200

17. 2-phospho-D-glycerate hydro-lyase (phosphoenolpyruvate-forming) (MNXR1898_i), EC 4.2.1.11
   H2O + phosphoenolpyruvate ⇌ 2-phospho-D-glycerate  (intracellular)
   Genes: PHZ_c1747
   KEGG R00658

18. 2-Phospho-D-glycerate 2,3-phosphomutase (MNXR4195_i), EC 5.4.2.1, 5.4.2.4
   3-phospho-D-glycerate ⇌ 2-phospho-D-glycerate  (intracellular)
   Genes: PHZ_c2957 or PHZ_c3066 or PHZ_p0028 or PHZ_p0066
   KEGG R01518

19. (S)-Lactate:NAD+ oxidoreductase (MNXR3215_i), EC 1.1.1.27
   H(+) + NADH(2-) + pyruvate ⇌ (S)-lactate + NAD(+)  (intracellular)
   Genes: PHZ_c1141
   KEGG R00703

20. ethanol:NAD+ oxidoreductase (MNXR648_i), EC 1.1.1.1, 1.1.1.6, 1.1.1.71, 1.1.1.78
   H(+) + NADH(2-) + acetaldehyde ⇌ ethanol + NAD(+)  (intracellular)
   Genes: PHZ_c0845 or PHZ_c2025 or PHZ_c2794 or PHZ_c3112
   KEGG R00754

21. ethanol:cytochrome c oxidoreductase (MNXR59803_i), EC 1.1.2.8
   2 H(+) + 2 ferrocytochrome c + acetaldehyde ⇌ 2 ferricytochrome c + ethanol  (intracellular)
   Genes: PHZ_c3112 or PHZ_c0845 or PHZ_c2025 or PHZ_c2794
   KEGG R05198

22. Ethanol:NADP+ oxidoreductase (MNXR649_i), EC 1.1.1.1, 1.1.1.184, 1.1.1.191, 1.1.1.2, 1.1.1.21, 1.1.1.215, 1.1.1.263, 1.1.1.265, 1.1.1.283, 1.1.1.71, 1.1.1.72, 1.1.1.79, 1.1.1.91
   H(+) + NADPH + acetaldehyde ⇌ ethanol + NADP(+)  (intracellular)
   Genes: PHZ_c0845 or PHZ_c2025 or PHZ_c2794 or PHZ_c3112
   KEGG R00746

23. ethanol:cytochrome c oxidoreductase (MNXR61040_i), EC 1.1.2.7
   2 H(+) + 2 a reduced cytochrome cL + acetaldehyde ⇌ ethanol + 2 Cytochrome cL  (intracellular)
   Genes: PHZ_c0845 or PHZ_c2025 or PHZ_c2794 or PHZ_c3112
   KEGG R09127

24. enzyme N6-(dihydrolipoyl)lysine:NAD+ oxidoreductase (MNXR60456_i), EC 1.8.1.4
   H(+) + NADH(2-) + Enzyme N6-(lipoyl)lysine ⇌ dihydrolipoylprotein + NAD(+)  (intracellular)
   Genes: PHZ_c1739 or PHZ_c3337 or PHZ_c0160 or PHZ_c0161 or PHZ_c1696 or PHZ_c1697 or PHZ_c0073 or PHZ_c1741 or PHZ_c1743 or PHZ_c1744 or PHZ_c2125 or PHZ_c2126
   KEGG R07618

25. ATP:D-fructose-6-phosphate 1-phosphotransferase (MNXR39694_i), EC 2.7.1.11
   H(+) + D-fructofuranose 1,6-bisphosphate(4-) + ADP ⇌ ATP + beta-D-fructofuranose 6-phosphate(2-)  (intracellular)
   Genes: PHZ_c0451 or PHZ_c1642
   KEGG R00756, R04779

26. D-Fructose-1,6-bisphosphate 1-phosphohydrolase (MNXR39683_i), EC 3.1.3.11
   H2O + D-fructofuranose 1,6-bisphosphate(4-) ⇌ beta-D-fructofuranose 6-phosphate(2-) + phosphate  (intracellular)
   Genes: PHZ_c1642 or PHZ_c0451
   KEGG R00762, R04780

27. alpha-D-Glucose 6-phosphate ketol-isomerase (MNXR35757_i), EC 5.3.1.9
   beta-D-fructofuranose 6-phosphate(2-) ⇌ alpha-D-glucose 6-phosphate(2-)  (intracellular)
   Genes: PHZ_c0331
   KEGG R02740

28. alpha-D-Glucose 1-phosphate 1,6-phosphomutase (MNXR34277_i), EC 5.4.2.10, 5.4.2.2, 5.4.2.5, 5.4.2.6, 5.4.2.8
   alpha-D-glucose 6-phosphate(2-) ⇌ alpha-D-glucose 1-phosphate(2-)  (intracellular)
   Genes: PHZ_c2960 or PHZ_p0171
   KEGG R00959

29. alpha-D-Glucose 6-phosphate ketol-isomerase (MNXR6501_i), EC 5.1.3.15, 5.3.1.9
   alpha-D-glucose 6-phosphate(2-) ⇌ beta-D-glucose 6-phosphate(2-)  (intracellular)
   Genes: PHZ_c0331
   KEGG R02739

30. D-glucose-6-phosphate aldose-ketose-isomerase (MNXR31472_i), EC 5.3.1.9
   beta-D-fructofuranose 6-phosphate(2-) ⇌ beta-D-glucose 6-phosphate(2-)  (intracellular)
   Genes: PHZ_c0331
   KEGG R00771, R03321

31. ATP:beta-D-glucose 6-phosphotransferase (MNXR5673_i), EC 2.7.1.1, 2.7.1.2
   H(+) + beta-D-glucose 6-phosphate(2-) + ADP ⇌ beta-D-glucose + ATP  (intracellular)
   Genes: PHZ_c3251 or PHZ_p0117
   KEGG R01600

32. Polyphosphate:D-glucose 6-phosphotransferase (MNXR14975_i), EC 2.7.1.63
   beta-D-glucose + an oligophosphate ⇌ an oligophosphate + beta-D-glucose 6-phosphate(2-)  (intracellular)
   Genes: PHZ_c3251 or PHZ_p0117
   KEGG R02187

33. Polyphosphate:D-glucose 6-phosphotransferase (MNXR14977_i), EC 2.7.1.63
   an oligophosphate + alpha-D-glucose ⇌ an oligophosphate + alpha-D-glucose 6-phosphate(2-)  (intracellular)
   Genes: PHZ_c3251 or PHZ_p0117
   KEGG R02189

34. ATP:alpha-D-glucose 6-phosphotransferase (MNXR14890_i), EC 2.7.1.1, 2.7.1.2
   H(+) + alpha-D-glucose 6-phosphate(2-) + ADP ⇌ ATP + alpha-D-glucose  (intracellular)
   Genes: PHZ_c3251 or PHZ_p0117
   KEGG R01786

35. alpha-D-Glucose 6-phosphate phosphohydrolase (MNXR14892_i), EC 3.1.3.9
   H2O + alpha-D-glucose 6-phosphate(2-) ⇌ phosphate + alpha-D-glucose  (intracellular)
   Genes: PHZ_c3251 or PHZ_p0117
   KEGG R01788

36. ADP:D-glucose 6-phosphotransferase (MNXR18584_i), EC 2.7.1.147
   H(+) + AMP + alpha-D-glucose 6-phosphate(2-) ⇌ ADP + alpha-D-glucose  (intracellular)
   Genes: PHZ_c3251 or PHZ_p0117
   KEGG R09085

37. ADP:D-glucose 6-phosphotransferase (MNXR18585_i), EC 2.7.1.147
   H(+) + AMP + beta-D-glucose 6-phosphate(2-) ⇌ beta-D-glucose + ADP  (intracellular)
   Genes: PHZ_c3251 or PHZ_p0117
   KEGG R09086

38. ADP:D-fructose-6-phosphate 1-phosphotransferase (MNXR39702_i), EC 2.7.1.146
   H(+) + AMP + D-fructofuranose 1,6-bisphosphate(4-) ⇌ ADP + beta-D-fructofuranose 6-phosphate(2-)  (intracellular)
   Genes: PHZ_c0451 or PHZ_c1642
   KEGG R05805, R09084

39. ATP:3-phospho-D-glycerate 1-phosphotransferase (MNXR4189_i), EC 2.7.2.3
   3-phosphonato-D-glyceroyl phosphate(4-) + ADP ⇌ 3-phospho-D-glycerate + ATP  (intracellular)
   Genes: PHZ_c3192 or PHZ_p0042
   KEGG R01512

Genes: PHZ_c3193, PHZ_c2117, PHZ_c2469, PHZ_c2846, PHZ_c3046, PHZ_c0845, PHZ_c2025, PHZ_c2794, PHZ_c3112, PHZ_c0073, PHZ_c1743, PHZ_c1744, PHZ_c2125, PHZ_c2126, PHZ_c0567, PHZ_c0867, PHZ_c0873, PHZ_c2135, PHZ_c1739, PHZ_c1741, PHZ_c3337, PHZ_c3254, PHZ_c1820, PHZ_c0457, PHZ_p0195, PHZ_c1747, PHZ_c2957, PHZ_c3066, PHZ_p0028, PHZ_p0066, PHZ_c3191, PHZ_p0131, PHZ_c1755, PHZ_c0451, PHZ_c1642, PHZ_c0331, PHZ_c2960, PHZ_p0171, PHZ_c3251, PHZ_p0117, PHZ_c0160, PHZ_c0161, PHZ_c1696, PHZ_c1697, PHZ_c3192, PHZ_p0042, PHZ_c2232, PHZ_c1154, PHZ_c2824, PHZ_c3413, PHZ_c1141, PHZ_p0134